One subsystem of AGORA2 Prevotella bivia JCVIHMP010, a genome-scale metabolic model of Prevotella bivia JCVIHMP010, version 2.01: 3 reactions and 3 genes.
Reactions are grouped by the subsystem they have in other AGORA2 strains.

reaction | equation | compartment | EC | gene rule | PMID
Acetyl Coenzyme A Carboxylase | Acetyl-CoA + ATP + Bicarbonate → ADP + H+ + Malonyl-CoA + phosphate | cytoplasm | 6.4.1.2 | - | -
Malonyl Coenzyme A-Acp Transacylase | acyl carrier protein + Malonyl-CoA ⇌ CoA + Malonyl-[acyl-carrier protein] | cytoplasm | 2.3.1.85 | HMPREF0648_RS08975 | -
Acetyl Coenzyme A Acp Transacylase | acyl carrier protein + Acetyl-CoA ⇌ Acetyl-ACP + CoA | cytoplasm | 2.3.1.38 | HMPREF0648_RS09510 and HMPREF0648_RS03420 | -

Subsystem: Fatty acid oxidation